A KEGG organism pathway
Organism: Halorubrum sp. 2020YC2 (Prokaryotes > Archaea > Methanobacteriota > Halorubrum)
Projected from a reference pathway through KEGG orthologs, so not all of it need apply to this organism.

Reaction sequence 1:
1. Glycerone phosphate <=> D-Glyceraldehyde 3-phosphate. D-Glyceraldehyde 3-phosphate <=> Glycerone phosphate (R01015, EC 5.3.1.1). Catalysed by triosephosphate isomerase (TIM): tpiA (KI388_01965).
2. D-Glyceraldehyde 3-phosphate <=> 3-Phospho-D-glyceroyl phosphate. D-Glyceraldehyde 3-phosphate + Orthophosphate + NAD+ <=> 3-Phospho-D-glyceroyl phosphate + NADH + H+ (R01061, EC 1.2.1.12, 1.2.1.59). Catalysed by glyceraldehyde 3-phosphate dehydrogenase (phosphorylating): gap (KI388_12485); glyceraldehyde-3-phosphate dehydrogenase (NAD(P)+) (phosphorylating): KI388_07820. Alternatively: D-Glyceraldehyde 3-phosphate + Orthophosphate + NADP+ <=> 3-Phospho-D-glyceroyl phosphate + NADPH + H+ (R01063, EC 1.2.1.59). Catalysed by glyceraldehyde-3-phosphate dehydrogenase (NAD(P)+) (phosphorylating): KI388_07820.
3. 3-Phospho-D-glyceroyl phosphate <=> 3-Phospho-D-glycerate. ATP + 3-Phospho-D-glycerate <=> ADP + 3-Phospho-D-glyceroyl phosphate (R01512, EC 2.7.2.3). Catalysed by phosphoglycerate kinase: KI388_12480.
4. 3-Phospho-D-glycerate <=> 2-Phospho-D-glycerate. 2-Phospho-D-glycerate <=> 3-Phospho-D-glycerate (R01518, EC 5.4.2.12). Catalysed by 2,3-bisphosphoglycerate-independent phosphoglycerate mutase: gpmI (KI388_07875).
5. 2-Phospho-D-glycerate <=> Phosphoenolpyruvate. 2-Phospho-D-glycerate <=> Phosphoenolpyruvate + H2O (R00658, EC 4.2.1.11). Catalysed by enolase 1/2/3: eno (KI388_08760).
6. Phosphoenolpyruvate => Pyruvate. ATP + Pyruvate <=> ADP + Phosphoenolpyruvate (R00200, EC 2.7.1.40). Catalysed by pyruvate kinase: pyk (KI388_01410).

Reaction sequence 2:
1. Pyruvate + Thiamin diphosphate => 2-(alpha-Hydroxyethyl)thiamine diphosphate. Pyruvate + Thiamin diphosphate <=> 2-(alpha-Hydroxyethyl)thiamine diphosphate + CO2 (R00014, EC 1.2.4.1). Catalysed by pyruvate dehydrogenase E1 component subunit alpha: KI388_02665, pdhA (KI388_14325); pyruvate dehydrogenase E1 component subunit beta: KI388_14330.
2. 2-(alpha-Hydroxyethyl)thiamine diphosphate + Enzyme N6-(lipoyl)lysine <=> [Dihydrolipoyllysine-residue acetyltransferase] S-acetyldihydrolipoyllysine + Thiamin diphosphate (R03270, EC 1.2.4.1). Catalysed by pyruvate dehydrogenase E1 component subunit alpha: KI388_02665, pdhA; pyruvate dehydrogenase E1 component subunit beta: KI388_14330.
3. [Dihydrolipoyllysine-residue acetyltransferase] S-acetyldihydrolipoyllysine <=> Acetyl-CoA + Enzyme N6-(dihydrolipoyl)lysine. Acetyl-CoA + Enzyme N6-(dihydrolipoyl)lysine <=> CoA + [Dihydrolipoyllysine-residue acetyltransferase] S-acetyldihydrolipoyllysine (R02569, EC 2.3.1.12). Catalysed by pyruvate dehydrogenase E2 component (dihydrolipoyllysine-residue acetyltransferase): KI388_14335.
Alternative to steps 1-3: Pyruvate => Acetyl-CoA. Pyruvate + CoA + NAD+ <=> Acetyl-CoA + CO2 + NADH + H+ (R00209, EC 1.2.1.104). Catalysed by pyruvate dehydrogenase E1 component subunit alpha: KI388_02665, pdhA; pyruvate dehydrogenase E1 component subunit beta: KI388_14330; dihydrolipoyl dehydrogenase: lpdA (KI388_14340); pyruvate dehydrogenase E2 component (dihydrolipoyllysine-residue acetyltransferase): KI388_14335. Alternatively: 2 Reduced ferredoxin + Acetyl-CoA + CO2 + 2 H+ <=> 2 Oxidized ferredoxin + Pyruvate + CoA (R01196, EC 1.2.7.1, 1.2.7.11). Catalysed by pyruvate ferredoxin oxidoreductase alpha subunit: KI388_02450; pyruvate ferredoxin oxidoreductase beta subunit: KI388_02445; 2-oxoglutarate/2-oxoacid ferredoxin oxidoreductase subunit alpha: KI388_02320; 2-oxoglutarate/2-oxoacid ferredoxin oxidoreductase subunit beta: KI388_02315.
4. Enzyme N6-(dihydrolipoyl)lysine <=> Enzyme N6-(lipoyl)lysine. Enzyme N6-(dihydrolipoyl)lysine + NAD+ <=> Enzyme N6-(lipoyl)lysine + NADH + H+ (R07618, EC 1.8.1.4). Catalysed by dihydrolipoyl dehydrogenase: lpdA.

Reaction sequence 3 (genes listed for only part of it):
1. alpha-D-Glucose => alpha-D-Glucose 6-phosphate. ATP + alpha-D-Glucose <=> ADP + alpha-D-Glucose 6-phosphate (R01786, EC 2.7.1.2). Catalysed by glucokinase: KI388_13855.
2. alpha-D-Glucose 6-phosphate <=> D-Fructose 6-phosphate (R13199, EC 5.3.1.9). Catalysed by glucose-6-phosphate isomerase: KI388_09165.
3. D-Fructose 6-phosphate => D-Fructose 1,6-bisphosphate. Reaction R00756 or R05805. No gene is listed for this step.
4. D-Fructose 1,6-bisphosphate <=> Glycerone phosphate + D-Glyceraldehyde 3-phosphate (R01068, EC 4.1.2.13). Catalysed by fructose-bisphosphate aldolase, class I: KI388_12250; fructose-bisphosphate aldolase / 2-amino-3,7-dideoxy-D-threo-hept-6-ulosonate synthase: KI388_05335.
5. Glycerone phosphate <=> D-Glyceraldehyde 3-phosphate. Reaction R01015 (tpiA), as in step 1 of reaction sequence 1.
6. D-Glyceraldehyde 3-phosphate <=> 3-Phospho-D-glyceroyl phosphate. Reaction R01061 (gap, KI388_07820), as in step 2 of reaction sequence 1. Alternatively: Reaction R01063 (KI388_07820), as in step 2 of reaction sequence 1.
7. 3-Phospho-D-glyceroyl phosphate <=> 3-Phospho-D-glycerate. Reaction R01512 (KI388_12480), as in step 3 of reaction sequence 1.
8. 3-Phospho-D-glycerate <=> 2-Phospho-D-glycerate. Reaction R01518 (gpmI), as in step 4 of reaction sequence 1.
9. 2-Phospho-D-glycerate <=> Phosphoenolpyruvate. Reaction R00658 (eno), as in step 5 of reaction sequence 1.
10. Phosphoenolpyruvate => Pyruvate. Reaction R00200 (pyk), as in step 6 of reaction sequence 1.

Further reactions:
D-Fructose 1,6-bisphosphate => D-Fructose 6-phosphate. D-Fructose 1,6-bisphosphate + H2O <=> D-Fructose 6-phosphate + Orthophosphate (R00762, EC 3.1.3.11). Catalysed by fructose-1,6-bisphosphatase I: KI388_12255.
beta-D-Glucose => beta-D-Glucose 6-phosphate. ATP + beta-D-Glucose <=> ADP + beta-D-Glucose 6-phosphate (R01600, EC 2.7.1.2). Catalysed by glucokinase: KI388_13855.
alpha-D-Glucose 6-phosphate <=> beta-D-Glucose 6-phosphate (R02739, EC 5.3.1.9). Catalysed by glucose-6-phosphate isomerase: KI388_09165.
alpha-D-Glucose 6-phosphate <=> beta-D-Fructose 6-phosphate (R02740, EC 5.3.1.9). Catalysed by glucose-6-phosphate isomerase: KI388_09165.
Pyruvate <=> Phosphoenolpyruvate. ATP + Pyruvate + H2O <=> AMP + Phosphoenolpyruvate + Orthophosphate (R00199, EC 2.7.9.2). Catalysed by pyruvate, water dikinase: ppsA (KI388_01530).
Acetyl-CoA => Acetate. ATP + Acetate + CoA <=> ADP + Acetyl-CoA + Orthophosphate (R00229, EC 6.2.1.13). Catalysed by acetate---CoA ligase (ADP-forming): KI388_00175.
Acetate => Acetyl-CoA. ATP + Acetate + CoA <=> AMP + Diphosphate + Acetyl-CoA (R00235, EC 6.2.1.1). Catalysed by acetyl-CoA synthetase: acs (KI388_05265), acs (KI388_05280), KI388_05730, KI388_09970.
Acetaldehyde <=> Acetate. Acetaldehyde + NAD+ + H2O <=> Acetate + NADH + H+ (R00710, EC 1.2.1.3). Catalysed by aldehyde dehydrogenase (NAD+): KI388_03570, KI388_03610, KI388_08625.
Ethanol <=> Acetaldehyde. Ethanol + NAD+ <=> Acetaldehyde + NADH + H+ (R00754, EC 1.1.1.1). Catalysed by alcohol dehydrogenase: KI388_08595.
D-Glucose 1-phosphate <=> alpha-D-Glucose 6-phosphate (R00959, EC 5.4.2.2). Catalysed by phosphomannomutase / phosphoglucomutase: glmM (KI388_11190).

Compounds on the reference map, across all species:
Pyruvate; Acetyl-CoA; D-Glucose; Acetate; Oxaloacetate; Thiamin diphosphate; Phosphoenolpyruvate; Acetaldehyde; D-Fructose 6-phosphate; D-Glucose 1-phosphate; Glycerone phosphate; D-Glyceraldehyde 3-phosphate; (S)-Lactate; 3-Phospho-D-glycerate; beta-D-Glucose; 3-Phospho-D-glyceroyl phosphate; alpha-D-Glucose; D-Fructose 1,6-bisphosphate; Ethanol; 2-Phospho-D-glycerate; alpha-D-Glucose 6-phosphate; 2,3-Bisphospho-D-glycerate; beta-D-Glucose 6-phosphate; Salicin; 2-(alpha-Hydroxyethyl)thiamine diphosphate; Arbutin; Arbutin 6-phosphate; Salicin 6-phosphate; Enzyme N6-(lipoyl)lysine; Enzyme N6-(dihydrolipoyl)lysine; [Dihydrolipoyllysine-residue acetyltransferase] S-acetyldihydrolipoyllysine

Name of this pathway: Glycolysis / Gluconeogenesis - Halorubrum sp. 2020YC2
KEGG pathway hazz00010
Class: Metabolism > Carbohydrate metabolism

Glycolysis is the process of converting glucose into pyruvate and generating small amounts of ATP (energy) and NADH (reducing power). It is a central pathway that produces important precursor metabolites: six-carbon compounds of glucose-6P and fructose-6P and three-carbon compounds of glycerone-P, glyceraldehyde-3P, glycerate-3P, phosphoenolpyruvate, and pyruvate. Acetyl-CoA, another important precursor metabolite, is produced by oxidative decarboxylation of pyruvate. When the enzyme genes of this pathway are examined in completely sequenced genomes, the reaction steps of three-carbon compounds from glycerone-P to pyruvate form a conserved core module, which is found in almost all organisms and which sometimes contains operon structures in bacterial genomes. Gluconeogenesis is a synthesis pathway of glucose from noncarbohydrate precursors. It is essentially a reversal of glycolysis with minor variations of alternative paths.

Modules complete in this genome:
Glycolysis, core module involving three-carbon compounds (M00002)
Pyruvate oxidation, pyruvate => acetyl-CoA (M00307)

Related pathways:
Citrate cycle (TCA cycle); Pentose phosphate pathway; Starch and sucrose metabolism; Pyruvate metabolism; Propanoate metabolism; Carbon fixation by Calvin cycle
